Cardiolipin Biosynthesis CL(a-13:0/a-17:0/i-15:0/i-15:0)[rac] (SMP0418855)

Organism: Mus musculus
Category: Metabolite Pathway / Metabolic

Summary
Cardiolipin (CL) is an important component of the inner mitochondrial membrane where it constitutes about 20% of the total lipid composition. It is essential for the optimal function of numerous enzymes that are involved in mitochondrial energy metabolism (Wikipedia). Cardiolipin biosynthesis occurs mainly in the mitochondria, but there also exists an alternative synthesis route for CDP-diacylglycerol that takes place in the endoplasmic reticulum. This second route may supplement this pathway. All membrane-localized enzymes are coloured dark green in the image. First, dihydroxyacetone phosphate (or glycerone phosphate) from glycolysis is used by the cytosolic enzyme glycerol-3-phosphate dehydrogenase [NAD(+)] to synthesize sn-glycerol 3-phosphate. Second, the mitochondrial outer membrane enzyme glycerol-3-phosphate acyltransferase esterifies an acyl-group to the sn-1 position of sn-glycerol 3-phosphate to form 1-acyl-sn-glycerol 3-phosphate (lysophosphatidic acid or LPA). Third, the enzyme 1-acyl-sn-glycerol-3-phosphate acyltransferase converts LPA into phosphatidic acid (PA or 1,2-diacyl-sn-glycerol 3-phosphate) by esterifying an acyl-group to the sn-2 position of the glycerol backbone. PA is then transferred to the inner mitochondrial membrane to continue cardiolipin synthesis. Fourth, magnesium-dependent phosphatidate cytidylyltransferase catalyzes the conversion of PA into CDP-diacylglycerol. Fifth, CDP-diacylglycerol--glycerol-3-phosphate 3-phosphatidyltransferase synthesizes phosphatidylglycerophosphate (PGP). Sixth, phosphatidylglycerophosphatase and protein-tyrosine phosphatase dephosphorylates PGP to form phosphatidylglycerol (PG). Last, cardiolipin synthase catalyzes the synthesis of cardiolipin by transferring a phosphatidyl group from a second CDP-diacylglycerol to PG. It requires a divalent metal cation cofactor.

References
PMID 3027100, PMID 3755721, PMID 3015943, PMID 1721057, PMID 16682971, PMID 16141072